modelKMX_COL (edkerk/pcSecYeastSpecies): Transport (part 30 of 111)
Organism: an organism or community that the file does not name
21465 reactions and 269 genes.
The model file names no subsystems; reactions are grouped by the subsystem or pathway that their identifiers have in BiGG, VMH, KEGG or MetaCyc, so a group may be only a fragment of its pathway.

3860. KLMA 50637 GPI G6 M9 GPImisfoldII (KLMA_50637_ERAD5A)
   H2O[endoplasmic reticulum] + KLMA_50637_GPI_G6_M9_misf_G3 [endoplasmic reticulum] => 6-O-2-O-alpha-D-mannosyl-(1-2)-{alpha-D-mannosyl-2-O-((2-aminoethyl)phosphoryl)-(1-2)-alpha-D-mannosyl-(1-6)-2-O-((2-aminoethyl)phosphoryl)-alpha-D-mannosyl-(1-4)-alpha-D-glucosaminyl}-O-inositol-P-ceramide C (C26) [endoplasmic reticulum] + KLMA_50637_GPI_G6_M9_misf_G4 [endoplasmic reticulum]

3861. KLMA 50637 GPI G6 M9 cycle accumulation sec acc kar2p complex (KLMA_50637_cycle_accumulation_sec_acc_Kar2p_complex)
   140 H2O[endoplasmic reticulum] + 140 ATP [endoplasmic reticulum] + KLMA_50637_GPI_G6_M9_misf2 [endoplasmic reticulum] => 140 H+[endoplasmic reticulum] + 140 phosphate [endoplasmic reticulum] + 140 ADP [endoplasmic reticulum] + KLMA_50637_GPI_G6_M9_misfolding_acc [endoplasmic reticulum]

3862. KLMA_60002_ERNG_FLI_NG_Cwh41p_complex ER Glycan trimming I (KLMA_60002_ERNG_FLI_NG_sec_Cwh41p_complex)
   H2O[endoplasmic reticulum] + KLMA_60002_G3M9 [endoplasmic reticulum] => D-glucose[endoplasmic reticulum] + KLMA_60002_G2M9 [endoplasmic reticulum]

3863. KLMA_60002_ERNG_FLII_NG_Rot2p_complex ER Glycan trimming II (KLMA_60002_ERNG_FLII_NG_sec_Rot2p_complex)
   H2O[endoplasmic reticulum] + KLMA_60002_G2M9 [endoplasmic reticulum] => D-glucose[endoplasmic reticulum] + KLMA_60002_G1M9 [endoplasmic reticulum]

3864. KLMA_60002_ERNG_FLIII_NG_Rot2p_complex ER Glycan trimming III (KLMA_60002_ERNG_FLIII_NG_sec_Rot2p_complex)
   H2O[endoplasmic reticulum] + KLMA_60002_G1M9 [endoplasmic reticulum] => D-glucose[endoplasmic reticulum] + KLMA_60002_M9 [endoplasmic reticulum]

3865. KLMA_60002_ERNG_FLIV_NG_Mns1p_complex ER demanosylation I (KLMA_60002_ERNG_FLIV_NG_sec_Mns1p_complex)
   H2O[endoplasmic reticulum] + KLMA_60002_M9 [endoplasmic reticulum] => D-mannose [endoplasmic reticulum] + KLMA_60002_M8 [endoplasmic reticulum]

3866. KLMA_60002_M8_s_COPII_normal_ERGL1A_sec_Sec12p_Sar1p_Sec23p_Sec24p_Erv29p_Bet1p_Bos1p_complex Pre budding complex forming for soluble proteins (KLMA_60002_COPII_normal_ERGL1A_sec_Sec12p_Sar1p_Sec23p_Sec24p_Erv29p_Bet1p_Bos1p_complex)
   H2O[endoplasmic reticulum] + GTP [endoplasmic reticulum] + KLMA_60002_M8 [endoplasmic reticulum] => H+[endoplasmic reticulum] + GDP [endoplasmic reticulum] + phosphate [endoplasmic reticulum] + KLMA_60002_M8_COP_coated [endoplasmic reticulum]

3867. KLMA_60002_M8_COPII_common_ERGLA_Sec12p_Sar1p_Sec23p_Sec24p_Erv29p COPII formation (KLMA_60002_COPII_ERGL_sec_Sec13p_Sec31p_Sec16p_Sed4p_Sec5p_Sec17p_complex)
   KLMA_60002_M8_COP_coated [endoplasmic reticulum] => KLMA 60002 M8 COP coated [cytoplasm]

3868. KLMA_60002_M8_COPII_common_ERGLA_Ypt1p_Uso1p_bug1p_Bet3p_Bet5p_Trs20p_Trs23p_Trs31p_Trs33p COPII fusion (KLMA_60002_COPII_ERGL_sec_Ypt1p_Uso1p_bug1p_Bet3p_Bet5p_Trs20p_Trs23p_Trs31p_Trs33p_complex)
   H2O [cytoplasm] + GTP [cytoplasm] + KLMA 60002 M8 COP coated [cytoplasm] => H+ [cytoplasm] + phosphate [cytoplasm] + GDP [cytoplasm] + KLMA 60002 M8[Golgi] [Golgi]

3869. KLMA 60002 M9 ERAD misfold sec Kar2p complex (KLMA_60002_misfold_ERAD_sec_Kar2p_complex)
   13 H2O[endoplasmic reticulum] + 13 ATP [endoplasmic reticulum] + KLMA_60002_M9 [endoplasmic reticulum] => 13 H+[endoplasmic reticulum] + 13 phosphate [endoplasmic reticulum] + 13 ADP [endoplasmic reticulum] + KLMA_60002_M9_misf [endoplasmic reticulum]

3870. KLMA_60002_M9_ER demanosylation_s_ERAD3A_sec_Mns1p_complex (KLMA_60002_ERAD3A_sec_Mns1p_complex)
   H2O[endoplasmic reticulum] + KLMA_60002_M9_misf_G1 [endoplasmic reticulum] => D-mannose [endoplasmic reticulum] + KLMA_60002_M9_misf_G2 [endoplasmic reticulum]

3871. KLMA_60002_M9_ERNG_FL_NG_Htm1p_Pdi1P complex ER demanosylation (KLMA_60002_ERAD4A_sec_Mnl1p_Pdi1p_complex)
   H2O[endoplasmic reticulum] + KLMA_60002_M9_misf_G2 [endoplasmic reticulum] => D-mannose [endoplasmic reticulum] + KLMA_60002_M9_misf_G3 [endoplasmic reticulum]

3872. KLMA 60002 M9 cycle accumulation sec acc kar2p complex (KLMA_60002_cycle_accumulation_sec_acc_Kar2p_complex)
   130 H2O[endoplasmic reticulum] + 130 ATP [endoplasmic reticulum] + KLMA_60002_M9_misf2 [endoplasmic reticulum] => 130 H+[endoplasmic reticulum] + 130 phosphate [endoplasmic reticulum] + 130 ADP [endoplasmic reticulum] + KLMA_60002_M9_misfolding_acc [endoplasmic reticulum]

3873. KLMA_60009_ERNG_FLI_NG_Cwh41p_complex ER Glycan trimming I (KLMA_60009_ERNG_FLI_NG_sec_Cwh41p_complex)
   2 H2O[endoplasmic reticulum] + KLMA_60009_G3M9 [endoplasmic reticulum] => 2 D-glucose[endoplasmic reticulum] + KLMA_60009_G2M9 [endoplasmic reticulum]

3874. KLMA_60009_ERNG_FLII_NG_Rot2p_complex ER Glycan trimming II (KLMA_60009_ERNG_FLII_NG_sec_Rot2p_complex)
   2 H2O[endoplasmic reticulum] + KLMA_60009_G2M9 [endoplasmic reticulum] => 2 D-glucose[endoplasmic reticulum] + KLMA_60009_G1M9 [endoplasmic reticulum]

3875. KLMA_60009_ERNG_FLIII_NG_Rot2p_complex ER Glycan trimming III (KLMA_60009_ERNG_FLIII_NG_sec_Rot2p_complex)
   2 H2O[endoplasmic reticulum] + KLMA_60009_G1M9 [endoplasmic reticulum] => 2 D-glucose[endoplasmic reticulum] + KLMA_60009_M9 [endoplasmic reticulum]

3876. KLMA_60009_ERNG_FLIV_NG_Mns1p_complex ER demanosylation I (KLMA_60009_ERNG_FLIV_NG_sec_Mns1p_complex)
   2 H2O[endoplasmic reticulum] + KLMA_60009_M9 [endoplasmic reticulum] => 2 D-mannose [endoplasmic reticulum] + KLMA_60009_M8 [endoplasmic reticulum]

3877. KLMA_60009_M8_COPII_TransM_ERGL1B_sec_Sec12p_Sar1p_Sec23p_Sec24p_Bet1p_Bos1p_complex Pre budding complex forming for soluble proteins (KLMA_60009_COPII_TransM_ERGL1B_sec_Sec12p_Sar1p_Sec23p_Sec24p_Bet1p_Bos1p_complex)
   H2O[endoplasmic reticulum] + GTP [endoplasmic reticulum] + KLMA_60009_M8 [endoplasmic reticulum] => H+[endoplasmic reticulum] + GDP [endoplasmic reticulum] + phosphate [endoplasmic reticulum] + KLMA_60009_M8_COP_coated [endoplasmic reticulum]

3878. KLMA_60009_M8_COPII_common_ERGLA_Sec12p_Sar1p_Sec23p_Sec24p_Erv29p COPII formation (KLMA_60009_COPII_ERGL_sec_Sec13p_Sec31p_Sec16p_Sed4p_Sec5p_Sec17p_complex)
   KLMA_60009_M8_COP_coated [endoplasmic reticulum] => KLMA 60009 M8 COP coated [cytoplasm]

3879. KLMA_60009_M8_COPII_common_ERGLA_Ypt1p_Uso1p_bug1p_Bet3p_Bet5p_Trs20p_Trs23p_Trs31p_Trs33p COPII fusion (KLMA_60009_COPII_ERGL_sec_Ypt1p_Uso1p_bug1p_Bet3p_Bet5p_Trs20p_Trs23p_Trs31p_Trs33p_complex)
   H2O [cytoplasm] + GTP [cytoplasm] + KLMA 60009 M8 COP coated [cytoplasm] => H+ [cytoplasm] + phosphate [cytoplasm] + GDP [cytoplasm] + KLMA 60009 M8[Golgi] [Golgi]

3880. KLMA 60009 M9 ERAD misfold sec Kar2p complex (KLMA_60009_misfold_ERAD_sec_Kar2p_complex)
   15 H2O[endoplasmic reticulum] + 15 ATP [endoplasmic reticulum] + KLMA_60009_M9 [endoplasmic reticulum] => 15 H+[endoplasmic reticulum] + 15 phosphate [endoplasmic reticulum] + 15 ADP [endoplasmic reticulum] + KLMA_60009_M9_misf [endoplasmic reticulum]

3881. KLMA_30164_GPI_the luminal part of the protein is attached to a GPI anchor via a phosphoethanolaminethe luminal part of the protein is attached to a GPI anchor via a phosphoethanolamine_GPIR_complex (KLMA_30164_GPIRI_sec_GPIR_complex)
   6-O-2-O-((2-aminoethyl)phosphoryl)-alpha-D-mannosyl-(1-2)-{alpha-D-mannosyl-2-O-((2-aminoethyl)phosphoryl)-(1-2)-alpha-D-mannosyl-(1-6)-2-O-((2-aminoethyl)phosphoryl)-alpha-D-mannosyl-(1-4)-alpha-D-glucosaminyl}-O-acyl-1-phosphatidyl-1D-myo-inositol [endoplasmic reticulum] + KLMA_30164 [endoplasmic reticulum] => H2O[endoplasmic reticulum] + KLMA_30164_GPI_G1 [endoplasmic reticulum]

3882. KLMA_30164_GPI_removes the acyl chain from the inositol_Bst1p (KLMA_30164_GPIRII_sec_Bst1p_complex)
   KLMA_30164_GPI_G1 [endoplasmic reticulum] => palmitate [endoplasmic reticulum membrane] + KLMA_30164_GPI_G2 [endoplasmic reticulum]

3883. KLMA_60009_M9_ER demanosylation_s_ERAD3A_sec_Mns1p_complex (KLMA_60009_ERAD3A_sec_Mns1p_complex)
   2 H2O[endoplasmic reticulum] + KLMA_60009_M9_misf_G1 [endoplasmic reticulum] => 2 D-mannose [endoplasmic reticulum] + KLMA_60009_M9_misf_G2 [endoplasmic reticulum]

3884. KLMA_60009_M9_ERNG_FL_NG_Htm1p_Pdi1P complex ER demanosylation (KLMA_60009_ERAD4A_sec_Mnl1p_Pdi1p_complex)
   2 H2O[endoplasmic reticulum] + KLMA_60009_M9_misf_G2 [endoplasmic reticulum] => 2 D-mannose [endoplasmic reticulum] + KLMA_60009_M9_misf_G3 [endoplasmic reticulum]

3885. KLMA 60009 M9 cycle accumulation sec acc kar2p complex (KLMA_60009_cycle_accumulation_sec_acc_Kar2p_complex)
   150 H2O[endoplasmic reticulum] + 150 ATP [endoplasmic reticulum] + KLMA_60009_M9_misf2 [endoplasmic reticulum] => 150 H+[endoplasmic reticulum] + 150 phosphate [endoplasmic reticulum] + 150 ADP [endoplasmic reticulum] + KLMA_60009_M9_misfolding_acc [endoplasmic reticulum]

3886. KLMA_60036_ERNG_FLI_NG_Cwh41p_complex ER Glycan trimming I (KLMA_60036_ERNG_FLI_NG_sec_Cwh41p_complex)
   10 H2O[endoplasmic reticulum] + KLMA_60036_G3M9 [endoplasmic reticulum] => 10 D-glucose[endoplasmic reticulum] + KLMA_60036_G2M9 [endoplasmic reticulum]

3887. KLMA_60036_ERNG_FLII_NG_Rot2p_complex ER Glycan trimming II (KLMA_60036_ERNG_FLII_NG_sec_Rot2p_complex)
   10 H2O[endoplasmic reticulum] + KLMA_60036_G2M9 [endoplasmic reticulum] => 10 D-glucose[endoplasmic reticulum] + KLMA_60036_G1M9 [endoplasmic reticulum]

3888. KLMA_60036_ERNG_FLIII_NG_Rot2p_complex ER Glycan trimming III (KLMA_60036_ERNG_FLIII_NG_sec_Rot2p_complex)
   10 H2O[endoplasmic reticulum] + KLMA_60036_G1M9 [endoplasmic reticulum] => 10 D-glucose[endoplasmic reticulum] + KLMA_60036_M9 [endoplasmic reticulum]

3889. KLMA_60036_ERNG_FLIV_NG_Mns1p_complex ER demanosylation I (KLMA_60036_ERNG_FLIV_NG_sec_Mns1p_complex)
   10 H2O[endoplasmic reticulum] + KLMA_60036_M9 [endoplasmic reticulum] => 10 D-mannose [endoplasmic reticulum] + KLMA_60036_M8 [endoplasmic reticulum]

3890. KLMA_60036_M8_COPII_TransM_ERGL1B_sec_Sec12p_Sar1p_Sec23p_Sec24p_Bet1p_Bos1p_complex Pre budding complex forming for soluble proteins (KLMA_60036_COPII_TransM_ERGL1B_sec_Sec12p_Sar1p_Sec23p_Sec24p_Bet1p_Bos1p_complex)
   H2O[endoplasmic reticulum] + GTP [endoplasmic reticulum] + KLMA_60036_M8 [endoplasmic reticulum] => H+[endoplasmic reticulum] + GDP [endoplasmic reticulum] + phosphate [endoplasmic reticulum] + KLMA_60036_M8_COP_coated [endoplasmic reticulum]

3891. KLMA_60036_M8_COPII_common_ERGLA_Sec12p_Sar1p_Sec23p_Sec24p_Erv29p COPII formation (KLMA_60036_COPII_ERGL_sec_Sec13p_Sec31p_Sec16p_Sed4p_Sec5p_Sec17p_complex)
   KLMA_60036_M8_COP_coated [endoplasmic reticulum] => KLMA 60036 M8 COP coated [cytoplasm]

3892. KLMA_60036_M8_COPII_common_ERGLA_Ypt1p_Uso1p_bug1p_Bet3p_Bet5p_Trs20p_Trs23p_Trs31p_Trs33p COPII fusion (KLMA_60036_COPII_ERGL_sec_Ypt1p_Uso1p_bug1p_Bet3p_Bet5p_Trs20p_Trs23p_Trs31p_Trs33p_complex)
   H2O [cytoplasm] + GTP [cytoplasm] + KLMA 60036 M8 COP coated [cytoplasm] => H+ [cytoplasm] + phosphate [cytoplasm] + GDP [cytoplasm] + KLMA 60036 M8[Golgi] [Golgi]

3893. KLMA 60036 M9 ERAD misfold sec Kar2p complex (KLMA_60036_misfold_ERAD_sec_Kar2p_complex)
   26 H2O[endoplasmic reticulum] + 26 ATP [endoplasmic reticulum] + KLMA_60036_M9 [endoplasmic reticulum] => 26 H+[endoplasmic reticulum] + 26 phosphate [endoplasmic reticulum] + 26 ADP [endoplasmic reticulum] + KLMA_60036_M9_misf [endoplasmic reticulum]

3894. KLMA_60036_M9_ER demanosylation_s_ERAD3A_sec_Mns1p_complex (KLMA_60036_ERAD3A_sec_Mns1p_complex)
   10 H2O[endoplasmic reticulum] + KLMA_60036_M9_misf_G1 [endoplasmic reticulum] => 10 D-mannose [endoplasmic reticulum] + KLMA_60036_M9_misf_G2 [endoplasmic reticulum]

3895. KLMA_60036_M9_ERNG_FL_NG_Htm1p_Pdi1P complex ER demanosylation (KLMA_60036_ERAD4A_sec_Mnl1p_Pdi1p_complex)
   10 H2O[endoplasmic reticulum] + KLMA_60036_M9_misf_G2 [endoplasmic reticulum] => 10 D-mannose [endoplasmic reticulum] + KLMA_60036_M9_misf_G3 [endoplasmic reticulum]

3896. KLMA 60036 M9 cycle accumulation sec acc kar2p complex (KLMA_60036_cycle_accumulation_sec_acc_Kar2p_complex)
   260 H2O[endoplasmic reticulum] + 260 ATP [endoplasmic reticulum] + KLMA_60036_M9_misf2 [endoplasmic reticulum] => 260 H+[endoplasmic reticulum] + 260 phosphate [endoplasmic reticulum] + 260 ADP [endoplasmic reticulum] + KLMA_60036_M9_misfolding_acc [endoplasmic reticulum]

3897. KLMA_60037_GPI_removal of the unsaturated acyl chain at the sn-2 position of diacylglycerol to form lyso-GPI_Per1p (KLMA_60037_GPIRIII_sec_Per1p_complex)
   H2O[endoplasmic reticulum] + KLMA_60037_GPI_G2 [endoplasmic reticulum] => oleate [endoplasmic reticulum] + KLMA_60037_GPI_G3 [endoplasmic reticulum]

3898. KLMA_60037_GPI_G6_M9_ER demanosylation_s_ERAD3A_sec_Mns1p_complex (KLMA_60037_ERAD3A_sec_Mns1p_complex)
   7 H2O[endoplasmic reticulum] + KLMA_60037_GPI_G6_M9_misf_G1 [endoplasmic reticulum] => 7 D-mannose [endoplasmic reticulum] + KLMA_60037_GPI_G6_M9_misf_G2 [endoplasmic reticulum]

3899. KLMA_60037_GPI_G6_M9_ERNG_FL_NG_Htm1p_Pdi1P complex ER demanosylation (KLMA_60037_ERAD4A_sec_Mnl1p_Pdi1p_complex)
   7 H2O[endoplasmic reticulum] + KLMA_60037_GPI_G6_M9_misf_G2 [endoplasmic reticulum] => 7 D-mannose [endoplasmic reticulum] + KLMA_60037_GPI_G6_M9_misf_G3 [endoplasmic reticulum]

3900. KLMA 60037 GPI G6 M9 GPImisfoldII (KLMA_60037_ERAD5A)
   H2O[endoplasmic reticulum] + KLMA_60037_GPI_G6_M9_misf_G3 [endoplasmic reticulum] => 6-O-2-O-alpha-D-mannosyl-(1-2)-{alpha-D-mannosyl-2-O-((2-aminoethyl)phosphoryl)-(1-2)-alpha-D-mannosyl-(1-6)-2-O-((2-aminoethyl)phosphoryl)-alpha-D-mannosyl-(1-4)-alpha-D-glucosaminyl}-O-inositol-P-ceramide C (C26) [endoplasmic reticulum] + KLMA_60037_GPI_G6_M9_misf_G4 [endoplasmic reticulum]

3901. KLMA 60037 GPI G6 M9 cycle accumulation sec acc kar2p complex (KLMA_60037_cycle_accumulation_sec_acc_Kar2p_complex)
   560 H2O[endoplasmic reticulum] + 560 ATP [endoplasmic reticulum] + KLMA_60037_GPI_G6_M9_misf2 [endoplasmic reticulum] => 560 H+[endoplasmic reticulum] + 560 phosphate [endoplasmic reticulum] + 560 ADP [endoplasmic reticulum] + KLMA_60037_GPI_G6_M9_misfolding_acc [endoplasmic reticulum]

3902. KLMA_60040_ERNG_FLI_NG_Cwh41p_complex ER Glycan trimming I (KLMA_60040_ERNG_FLI_NG_sec_Cwh41p_complex)
   H2O[endoplasmic reticulum] + KLMA_60040_G3M9 [endoplasmic reticulum] => D-glucose[endoplasmic reticulum] + KLMA_60040_G2M9 [endoplasmic reticulum]

3903. KLMA_60040_ERNG_FLII_NG_Rot2p_complex ER Glycan trimming II (KLMA_60040_ERNG_FLII_NG_sec_Rot2p_complex)
   H2O[endoplasmic reticulum] + KLMA_60040_G2M9 [endoplasmic reticulum] => D-glucose[endoplasmic reticulum] + KLMA_60040_G1M9 [endoplasmic reticulum]

3904. KLMA_60040_ERNG_FLIII_NG_Rot2p_complex ER Glycan trimming III (KLMA_60040_ERNG_FLIII_NG_sec_Rot2p_complex)
   H2O[endoplasmic reticulum] + KLMA_60040_G1M9 [endoplasmic reticulum] => D-glucose[endoplasmic reticulum] + KLMA_60040_M9 [endoplasmic reticulum]

3905. KLMA_60040_ERNG_FLIV_NG_Mns1p_complex ER demanosylation I (KLMA_60040_ERNG_FLIV_NG_sec_Mns1p_complex)
   H2O[endoplasmic reticulum] + KLMA_60040_M9 [endoplasmic reticulum] => D-mannose [endoplasmic reticulum] + KLMA_60040_M8 [endoplasmic reticulum]

3906. KLMA_60040_M8_COPII_TransM_ERGL1B_sec_Sec12p_Sar1p_Sec23p_Sec24p_Bet1p_Bos1p_complex Pre budding complex forming for soluble proteins (KLMA_60040_COPII_TransM_ERGL1B_sec_Sec12p_Sar1p_Sec23p_Sec24p_Bet1p_Bos1p_complex)
   H2O[endoplasmic reticulum] + GTP [endoplasmic reticulum] + KLMA_60040_M8 [endoplasmic reticulum] => H+[endoplasmic reticulum] + GDP [endoplasmic reticulum] + phosphate [endoplasmic reticulum] + KLMA_60040_M8_COP_coated [endoplasmic reticulum]

3907. KLMA_60040_M8_COPII_common_ERGLA_Sec12p_Sar1p_Sec23p_Sec24p_Erv29p COPII formation (KLMA_60040_COPII_ERGL_sec_Sec13p_Sec31p_Sec16p_Sed4p_Sec5p_Sec17p_complex)
   KLMA_60040_M8_COP_coated [endoplasmic reticulum] => KLMA 60040 M8 COP coated [cytoplasm]

3908. KLMA_60040_M8_COPII_common_ERGLA_Ypt1p_Uso1p_bug1p_Bet3p_Bet5p_Trs20p_Trs23p_Trs31p_Trs33p COPII fusion (KLMA_60040_COPII_ERGL_sec_Ypt1p_Uso1p_bug1p_Bet3p_Bet5p_Trs20p_Trs23p_Trs31p_Trs33p_complex)
   H2O [cytoplasm] + GTP [cytoplasm] + KLMA 60040 M8 COP coated [cytoplasm] => H+ [cytoplasm] + phosphate [cytoplasm] + GDP [cytoplasm] + KLMA 60040 M8[Golgi] [Golgi]

3909. KLMA 60040 M9 ERAD misfold sec Kar2p complex (KLMA_60040_misfold_ERAD_sec_Kar2p_complex)
   10 H2O[endoplasmic reticulum] + 10 ATP [endoplasmic reticulum] + KLMA_60040_M9 [endoplasmic reticulum] => 10 H+[endoplasmic reticulum] + 10 phosphate [endoplasmic reticulum] + 10 ADP [endoplasmic reticulum] + KLMA_60040_M9_misf [endoplasmic reticulum]

3910. KLMA_60040_M9_ER demanosylation_s_ERAD3A_sec_Mns1p_complex (KLMA_60040_ERAD3A_sec_Mns1p_complex)
   H2O[endoplasmic reticulum] + KLMA_60040_M9_misf_G1 [endoplasmic reticulum] => D-mannose [endoplasmic reticulum] + KLMA_60040_M9_misf_G2 [endoplasmic reticulum]

3911. KLMA_60040_M9_ERNG_FL_NG_Htm1p_Pdi1P complex ER demanosylation (KLMA_60040_ERAD4A_sec_Mnl1p_Pdi1p_complex)
   H2O[endoplasmic reticulum] + KLMA_60040_M9_misf_G2 [endoplasmic reticulum] => D-mannose [endoplasmic reticulum] + KLMA_60040_M9_misf_G3 [endoplasmic reticulum]

3912. KLMA 60040 M9 cycle accumulation sec acc kar2p complex (KLMA_60040_cycle_accumulation_sec_acc_Kar2p_complex)
   100 H2O[endoplasmic reticulum] + 100 ATP [endoplasmic reticulum] + KLMA_60040_M9_misf2 [endoplasmic reticulum] => 100 H+[endoplasmic reticulum] + 100 phosphate [endoplasmic reticulum] + 100 ADP [endoplasmic reticulum] + KLMA_60040_M9_misfolding_acc [endoplasmic reticulum]

3913. KLMA_60041_ERNG_FLI_NG_Cwh41p_complex ER Glycan trimming I (KLMA_60041_ERNG_FLI_NG_sec_Cwh41p_complex)
   H2O[endoplasmic reticulum] + KLMA_60041_G3M9 [endoplasmic reticulum] => D-glucose[endoplasmic reticulum] + KLMA_60041_G2M9 [endoplasmic reticulum]

3914. KLMA_60041_ERNG_FLII_NG_Rot2p_complex ER Glycan trimming II (KLMA_60041_ERNG_FLII_NG_sec_Rot2p_complex)
   H2O[endoplasmic reticulum] + KLMA_60041_G2M9 [endoplasmic reticulum] => D-glucose[endoplasmic reticulum] + KLMA_60041_G1M9 [endoplasmic reticulum]

3915. KLMA_60041_ERNG_FLIII_NG_Rot2p_complex ER Glycan trimming III (KLMA_60041_ERNG_FLIII_NG_sec_Rot2p_complex)
   H2O[endoplasmic reticulum] + KLMA_60041_G1M9 [endoplasmic reticulum] => D-glucose[endoplasmic reticulum] + KLMA_60041_M9 [endoplasmic reticulum]

3916. KLMA_60041_ERNG_FLIV_NG_Mns1p_complex ER demanosylation I (KLMA_60041_ERNG_FLIV_NG_sec_Mns1p_complex)
   H2O[endoplasmic reticulum] + KLMA_60041_M9 [endoplasmic reticulum] => D-mannose [endoplasmic reticulum] + KLMA_60041_M8 [endoplasmic reticulum]

3917. KLMA_60041_M8_s_COPII_normal_ERGL1A_sec_Sec12p_Sar1p_Sec23p_Sec24p_Erv29p_Bet1p_Bos1p_complex Pre budding complex forming for soluble proteins (KLMA_60041_COPII_normal_ERGL1A_sec_Sec12p_Sar1p_Sec23p_Sec24p_Erv29p_Bet1p_Bos1p_complex)
   H2O[endoplasmic reticulum] + GTP [endoplasmic reticulum] + KLMA_60041_M8 [endoplasmic reticulum] => H+[endoplasmic reticulum] + GDP [endoplasmic reticulum] + phosphate [endoplasmic reticulum] + KLMA_60041_M8_COP_coated [endoplasmic reticulum]

3918. KLMA_60041_M8_COPII_common_ERGLA_Sec12p_Sar1p_Sec23p_Sec24p_Erv29p COPII formation (KLMA_60041_COPII_ERGL_sec_Sec13p_Sec31p_Sec16p_Sed4p_Sec5p_Sec17p_complex)
   KLMA_60041_M8_COP_coated [endoplasmic reticulum] => KLMA 60041 M8 COP coated [cytoplasm]

3919. KLMA_60041_M8_COPII_common_ERGLA_Ypt1p_Uso1p_bug1p_Bet3p_Bet5p_Trs20p_Trs23p_Trs31p_Trs33p COPII fusion (KLMA_60041_COPII_ERGL_sec_Ypt1p_Uso1p_bug1p_Bet3p_Bet5p_Trs20p_Trs23p_Trs31p_Trs33p_complex)
   H2O [cytoplasm] + GTP [cytoplasm] + KLMA 60041 M8 COP coated [cytoplasm] => H+ [cytoplasm] + phosphate [cytoplasm] + GDP [cytoplasm] + KLMA 60041 M8[Golgi] [Golgi]

3920. KLMA 60041 M9 ERAD misfold sec Kar2p complex (KLMA_60041_misfold_ERAD_sec_Kar2p_complex)
   9 H2O[endoplasmic reticulum] + 9 ATP [endoplasmic reticulum] + KLMA_60041_M9 [endoplasmic reticulum] => 9 H+[endoplasmic reticulum] + 9 phosphate [endoplasmic reticulum] + 9 ADP [endoplasmic reticulum] + KLMA_60041_M9_misf [endoplasmic reticulum]

3921. KLMA_60041_M9_ER demanosylation_s_ERAD3A_sec_Mns1p_complex (KLMA_60041_ERAD3A_sec_Mns1p_complex)
   H2O[endoplasmic reticulum] + KLMA_60041_M9_misf_G1 [endoplasmic reticulum] => D-mannose [endoplasmic reticulum] + KLMA_60041_M9_misf_G2 [endoplasmic reticulum]

3922. KLMA_60041_M9_ERNG_FL_NG_Htm1p_Pdi1P complex ER demanosylation (KLMA_60041_ERAD4A_sec_Mnl1p_Pdi1p_complex)
   H2O[endoplasmic reticulum] + KLMA_60041_M9_misf_G2 [endoplasmic reticulum] => D-mannose [endoplasmic reticulum] + KLMA_60041_M9_misf_G3 [endoplasmic reticulum]

3923. KLMA 60041 M9 cycle accumulation sec acc kar2p complex (KLMA_60041_cycle_accumulation_sec_acc_Kar2p_complex)
   90 H2O[endoplasmic reticulum] + 90 ATP [endoplasmic reticulum] + KLMA_60041_M9_misf2 [endoplasmic reticulum] => 90 H+[endoplasmic reticulum] + 90 phosphate [endoplasmic reticulum] + 90 ADP [endoplasmic reticulum] + KLMA_60041_M9_misfolding_acc [endoplasmic reticulum]

3924. KLMA_60055_ERNG_FLI_NG_Cwh41p_complex ER Glycan trimming I (KLMA_60055_ERNG_FLI_NG_sec_Cwh41p_complex)
   H2O[endoplasmic reticulum] + KLMA_60055_G3M9 [endoplasmic reticulum] => D-glucose[endoplasmic reticulum] + KLMA_60055_G2M9 [endoplasmic reticulum]

3925. KLMA_60055_ERNG_FLII_NG_Rot2p_complex ER Glycan trimming II (KLMA_60055_ERNG_FLII_NG_sec_Rot2p_complex)
   H2O[endoplasmic reticulum] + KLMA_60055_G2M9 [endoplasmic reticulum] => D-glucose[endoplasmic reticulum] + KLMA_60055_G1M9 [endoplasmic reticulum]

3926. KLMA_60055_ERNG_FLIII_NG_Rot2p_complex ER Glycan trimming III (KLMA_60055_ERNG_FLIII_NG_sec_Rot2p_complex)
   H2O[endoplasmic reticulum] + KLMA_60055_G1M9 [endoplasmic reticulum] => D-glucose[endoplasmic reticulum] + KLMA_60055_M9 [endoplasmic reticulum]

3927. KLMA_60055_ERNG_FLIV_NG_Mns1p_complex ER demanosylation I (KLMA_60055_ERNG_FLIV_NG_sec_Mns1p_complex)
   H2O[endoplasmic reticulum] + KLMA_60055_M9 [endoplasmic reticulum] => D-mannose [endoplasmic reticulum] + KLMA_60055_M8 [endoplasmic reticulum]

3928. KLMA_60055_M8_COPII_TransM_ERGL1B_sec_Sec12p_Sar1p_Sec23p_Sec24p_Bet1p_Bos1p_complex Pre budding complex forming for soluble proteins (KLMA_60055_COPII_TransM_ERGL1B_sec_Sec12p_Sar1p_Sec23p_Sec24p_Bet1p_Bos1p_complex)
   H2O[endoplasmic reticulum] + GTP [endoplasmic reticulum] + KLMA_60055_M8 [endoplasmic reticulum] => H+[endoplasmic reticulum] + GDP [endoplasmic reticulum] + phosphate [endoplasmic reticulum] + KLMA_60055_M8_COP_coated [endoplasmic reticulum]

3929. KLMA_60055_M8_COPII_common_ERGLA_Sec12p_Sar1p_Sec23p_Sec24p_Erv29p COPII formation (KLMA_60055_COPII_ERGL_sec_Sec13p_Sec31p_Sec16p_Sed4p_Sec5p_Sec17p_complex)
   KLMA_60055_M8_COP_coated [endoplasmic reticulum] => KLMA 60055 M8 COP coated [cytoplasm]

3930. KLMA_60055_M8_COPII_common_ERGLA_Ypt1p_Uso1p_bug1p_Bet3p_Bet5p_Trs20p_Trs23p_Trs31p_Trs33p COPII fusion (KLMA_60055_COPII_ERGL_sec_Ypt1p_Uso1p_bug1p_Bet3p_Bet5p_Trs20p_Trs23p_Trs31p_Trs33p_complex)
   H2O [cytoplasm] + GTP [cytoplasm] + KLMA 60055 M8 COP coated [cytoplasm] => H+ [cytoplasm] + phosphate [cytoplasm] + GDP [cytoplasm] + KLMA 60055 M8[Golgi] [Golgi]

3931. KLMA 60055 M9 ERAD misfold sec Kar2p complex (KLMA_60055_misfold_ERAD_sec_Kar2p_complex)
   13 H2O[endoplasmic reticulum] + 13 ATP [endoplasmic reticulum] + KLMA_60055_M9 [endoplasmic reticulum] => 13 H+[endoplasmic reticulum] + 13 phosphate [endoplasmic reticulum] + 13 ADP [endoplasmic reticulum] + KLMA_60055_M9_misf [endoplasmic reticulum]

3932. KLMA_60055_M9_ER demanosylation_s_ERAD3A_sec_Mns1p_complex (KLMA_60055_ERAD3A_sec_Mns1p_complex)
   H2O[endoplasmic reticulum] + KLMA_60055_M9_misf_G1 [endoplasmic reticulum] => D-mannose [endoplasmic reticulum] + KLMA_60055_M9_misf_G2 [endoplasmic reticulum]

3933. KLMA_60055_M9_ERNG_FL_NG_Htm1p_Pdi1P complex ER demanosylation (KLMA_60055_ERAD4A_sec_Mnl1p_Pdi1p_complex)
   H2O[endoplasmic reticulum] + KLMA_60055_M9_misf_G2 [endoplasmic reticulum] => D-mannose [endoplasmic reticulum] + KLMA_60055_M9_misf_G3 [endoplasmic reticulum]

3934. KLMA 60055 M9 cycle accumulation sec acc kar2p complex (KLMA_60055_cycle_accumulation_sec_acc_Kar2p_complex)
   130 H2O[endoplasmic reticulum] + 130 ATP [endoplasmic reticulum] + KLMA_60055_M9_misf2 [endoplasmic reticulum] => 130 H+[endoplasmic reticulum] + 130 phosphate [endoplasmic reticulum] + 130 ADP [endoplasmic reticulum] + KLMA_60055_M9_misfolding_acc [endoplasmic reticulum]

3935. KLMA 60067 ERAD misfold sec Kar2p complex (KLMA_60067_misfold_ERAD_sec_Kar2p_complex)
   15 H2O[endoplasmic reticulum] + 15 ATP [endoplasmic reticulum] + KLMA_60067 [endoplasmic reticulum] => 15 H+[endoplasmic reticulum] + 15 phosphate [endoplasmic reticulum] + 15 ADP [endoplasmic reticulum] + KLMA_60067_misf [endoplasmic reticulum]

3936. KLMA 60067 cycle accumulation sec acc kar2p complex (KLMA_60067_cycle_accumulation_sec_acc_Kar2p_complex)
   150 H2O[endoplasmic reticulum] + 150 ATP [endoplasmic reticulum] + KLMA_60067_misf2 [endoplasmic reticulum] => 150 H+[endoplasmic reticulum] + 150 phosphate [endoplasmic reticulum] + 150 ADP [endoplasmic reticulum] + KLMA_60067_misfolding_acc [endoplasmic reticulum]

3937. KLMA_60067_COPII_TransM_ERGL1B_sec_Sec12p_Sar1p_Sec23p_Sec24p_Bet1p_Bos1p_complex Pre budding complex forming for soluble proteins (KLMA_60067_COPII_TransM_ERGL1B_sec_Sec12p_Sar1p_Sec23p_Sec24p_Bet1p_Bos1p_complex)
   H2O[endoplasmic reticulum] + GTP [endoplasmic reticulum] + KLMA_60067 [endoplasmic reticulum] => H+[endoplasmic reticulum] + GDP [endoplasmic reticulum] + phosphate [endoplasmic reticulum] + KLMA_60067_COP_coated [endoplasmic reticulum]

3938. KLMA_60067_COPII_common_ERGLA_Sec12p_Sar1p_Sec23p_Sec24p_Erv29p COPII formation (KLMA_60067_COPII_ERGL_sec_Sec13p_Sec31p_Sec16p_Sed4p_Sec5p_Sec17p_complex)
   KLMA_60067_COP_coated [endoplasmic reticulum] => KLMA 60067 COP coated [cytoplasm]

3939. KLMA_60067_COPII_common_ERGLA_Ypt1p_Uso1p_bug1p_Bet3p_Bet5p_Trs20p_Trs23p_Trs31p_Trs33p COPII fusion (KLMA_60067_COPII_ERGL_sec_Ypt1p_Uso1p_bug1p_Bet3p_Bet5p_Trs20p_Trs23p_Trs31p_Trs33p_complex)
   H2O [cytoplasm] + GTP [cytoplasm] + KLMA 60067 COP coated [cytoplasm] => H+ [cytoplasm] + phosphate [cytoplasm] + GDP [cytoplasm] + KLMA_60067[Golgi] [Golgi]

3940. KLMA_60070_OG_M1_ERNG_FLI_NG_Cwh41p_complex ER Glycan trimming I (KLMA_60070_ERNG_FLI_NG_sec_Cwh41p_complex)
   4 H2O[endoplasmic reticulum] + KLMA_60070_OG_M1_G3M9 [endoplasmic reticulum] => 4 D-glucose[endoplasmic reticulum] + KLMA_60070_OG_M1_G2M9 [endoplasmic reticulum]

3941. KLMA_60070_OG_M1_ERNG_FLII_NG_Rot2p_complex ER Glycan trimming II (KLMA_60070_ERNG_FLII_NG_sec_Rot2p_complex)
   4 H2O[endoplasmic reticulum] + KLMA_60070_OG_M1_G2M9 [endoplasmic reticulum] => 4 D-glucose[endoplasmic reticulum] + KLMA_60070_OG_M1_G1M9 [endoplasmic reticulum]

3942. KLMA_60070_OG_M1_ERNG_FLIII_NG_Rot2p_complex ER Glycan trimming III (KLMA_60070_ERNG_FLIII_NG_sec_Rot2p_complex)
   4 H2O[endoplasmic reticulum] + KLMA_60070_OG_M1_G1M9 [endoplasmic reticulum] => 4 D-glucose[endoplasmic reticulum] + KLMA_60070_OG_M1_M9 [endoplasmic reticulum]

3943. KLMA_60070_OG_M1_ERNG_FLIV_NG_Mns1p_complex ER demanosylation I (KLMA_60070_ERNG_FLIV_NG_sec_Mns1p_complex)
   4 H2O[endoplasmic reticulum] + KLMA_60070_OG_M1_M9 [endoplasmic reticulum] => 4 D-mannose [endoplasmic reticulum] + KLMA_60070_OG_M1_M8 [endoplasmic reticulum]

3944. KLMA_60070_OG_M1_M8_COPII_TransM_ERGL1B_sec_Sec12p_Sar1p_Sec23p_Sec24p_Bet1p_Bos1p_complex Pre budding complex forming for soluble proteins (KLMA_60070_COPII_TransM_ERGL1B_sec_Sec12p_Sar1p_Sec23p_Sec24p_Bet1p_Bos1p_complex)
   H2O[endoplasmic reticulum] + GTP [endoplasmic reticulum] + KLMA_60070_OG_M1_M8 [endoplasmic reticulum] => H+[endoplasmic reticulum] + GDP [endoplasmic reticulum] + phosphate [endoplasmic reticulum] + KLMA_60070_OG_M1_M8_COP_coated [endoplasmic reticulum]

3945. KLMA_60070_OG_M1_M8_COPII_common_ERGLA_Sec12p_Sar1p_Sec23p_Sec24p_Erv29p COPII formation (KLMA_60070_COPII_ERGL_sec_Sec13p_Sec31p_Sec16p_Sed4p_Sec5p_Sec17p_complex)
   KLMA_60070_OG_M1_M8_COP_coated [endoplasmic reticulum] => KLMA 60070 OG M1 M8 COP coated [cytoplasm]

3946. KLMA_60070_OG_M1_M8_COPII_common_ERGLA_Ypt1p_Uso1p_bug1p_Bet3p_Bet5p_Trs20p_Trs23p_Trs31p_Trs33p COPII fusion (KLMA_60070_COPII_ERGL_sec_Ypt1p_Uso1p_bug1p_Bet3p_Bet5p_Trs20p_Trs23p_Trs31p_Trs33p_complex)
   H2O [cytoplasm] + GTP [cytoplasm] + KLMA 60070 OG M1 M8 COP coated [cytoplasm] => H+ [cytoplasm] + phosphate [cytoplasm] + GDP [cytoplasm] + KLMA 60070 OG M1 M8[Golgi] [Golgi]

3947. KLMA 60070 OG M1 M9 ERAD misfold sec Kar2p complex (KLMA_60070_misfold_ERAD_sec_Kar2p_complex)
   18 H2O[endoplasmic reticulum] + 18 ATP [endoplasmic reticulum] + KLMA_60070_OG_M1_M9 [endoplasmic reticulum] => 18 H+[endoplasmic reticulum] + 18 phosphate [endoplasmic reticulum] + 18 ADP [endoplasmic reticulum] + KLMA_60070_OG_M1_M9_misf [endoplasmic reticulum]

3948. KLMA_30234_GPI_the luminal part of the protein is attached to a GPI anchor via a phosphoethanolaminethe luminal part of the protein is attached to a GPI anchor via a phosphoethanolamine_GPIR_complex (KLMA_30234_GPIRI_sec_GPIR_complex)
   6-O-2-O-((2-aminoethyl)phosphoryl)-alpha-D-mannosyl-(1-2)-{alpha-D-mannosyl-2-O-((2-aminoethyl)phosphoryl)-(1-2)-alpha-D-mannosyl-(1-6)-2-O-((2-aminoethyl)phosphoryl)-alpha-D-mannosyl-(1-4)-alpha-D-glucosaminyl}-O-acyl-1-phosphatidyl-1D-myo-inositol [endoplasmic reticulum] + KLMA_30234 [endoplasmic reticulum] => H2O[endoplasmic reticulum] + KLMA_30234_GPI_G1 [endoplasmic reticulum]

3949. KLMA_30234_GPI_removes the acyl chain from the inositol_Bst1p (KLMA_30234_GPIRII_sec_Bst1p_complex)
   KLMA_30234_GPI_G1 [endoplasmic reticulum] => palmitate [endoplasmic reticulum membrane] + KLMA_30234_GPI_G2 [endoplasmic reticulum]

3950. KLMA_60070_OG_M1_M9_ER demanosylation_s_ERAD3A_sec_Mns1p_complex (KLMA_60070_ERAD3A_sec_Mns1p_complex)
   4 H2O[endoplasmic reticulum] + KLMA_60070_OG_M1_M9_misf_G1 [endoplasmic reticulum] => 4 D-mannose [endoplasmic reticulum] + KLMA_60070_OG_M1_M9_misf_G2 [endoplasmic reticulum]

3951. KLMA_60070_OG_M1_M9_ERNG_FL_NG_Htm1p_Pdi1P complex ER demanosylation (KLMA_60070_ERAD4A_sec_Mnl1p_Pdi1p_complex)
   4 H2O[endoplasmic reticulum] + KLMA_60070_OG_M1_M9_misf_G2 [endoplasmic reticulum] => 4 D-mannose [endoplasmic reticulum] + KLMA_60070_OG_M1_M9_misf_G3 [endoplasmic reticulum]

3952. KLMA 60070 OG M1 M9 cycle accumulation sec acc kar2p complex (KLMA_60070_cycle_accumulation_sec_acc_Kar2p_complex)
   180 H2O[endoplasmic reticulum] + 180 ATP [endoplasmic reticulum] + KLMA_60070_OG_M1_M9_misf2 [endoplasmic reticulum] => 180 H+[endoplasmic reticulum] + 180 phosphate [endoplasmic reticulum] + 180 ADP [endoplasmic reticulum] + KLMA_60070_OG_M1_M9_misfolding_acc [endoplasmic reticulum]

3953. KLMA 60074 ERAD misfold sec Kar2p complex (KLMA_60074_misfold_ERAD_sec_Kar2p_complex)
   15 H2O[endoplasmic reticulum] + 15 ATP [endoplasmic reticulum] + KLMA_60074 [endoplasmic reticulum] => 15 H+[endoplasmic reticulum] + 15 phosphate [endoplasmic reticulum] + 15 ADP [endoplasmic reticulum] + KLMA_60074_misf [endoplasmic reticulum]

3954. KLMA 60074 cycle accumulation sec acc kar2p complex (KLMA_60074_cycle_accumulation_sec_acc_Kar2p_complex)
   150 H2O[endoplasmic reticulum] + 150 ATP [endoplasmic reticulum] + KLMA_60074_misf2 [endoplasmic reticulum] => 150 H+[endoplasmic reticulum] + 150 phosphate [endoplasmic reticulum] + 150 ADP [endoplasmic reticulum] + KLMA_60074_misfolding_acc [endoplasmic reticulum]

3955. KLMA_60074_COPII_TransM_ERGL1B_sec_Sec12p_Sar1p_Sec23p_Sec24p_Bet1p_Bos1p_complex Pre budding complex forming for soluble proteins (KLMA_60074_COPII_TransM_ERGL1B_sec_Sec12p_Sar1p_Sec23p_Sec24p_Bet1p_Bos1p_complex)
   H2O[endoplasmic reticulum] + GTP [endoplasmic reticulum] + KLMA_60074 [endoplasmic reticulum] => H+[endoplasmic reticulum] + GDP [endoplasmic reticulum] + phosphate [endoplasmic reticulum] + KLMA_60074_COP_coated [endoplasmic reticulum]

3956. KLMA_60074_COPII_common_ERGLA_Sec12p_Sar1p_Sec23p_Sec24p_Erv29p COPII formation (KLMA_60074_COPII_ERGL_sec_Sec13p_Sec31p_Sec16p_Sed4p_Sec5p_Sec17p_complex)
   KLMA_60074_COP_coated [endoplasmic reticulum] => KLMA 60074 COP coated [cytoplasm]

3957. KLMA_60074_COPII_common_ERGLA_Ypt1p_Uso1p_bug1p_Bet3p_Bet5p_Trs20p_Trs23p_Trs31p_Trs33p COPII fusion (KLMA_60074_COPII_ERGL_sec_Ypt1p_Uso1p_bug1p_Bet3p_Bet5p_Trs20p_Trs23p_Trs31p_Trs33p_complex)
   H2O [cytoplasm] + GTP [cytoplasm] + KLMA 60074 COP coated [cytoplasm] => H+ [cytoplasm] + phosphate [cytoplasm] + GDP [cytoplasm] + KLMA_60074[Golgi] [Golgi]

3958. KLMA_60077_DSB_PDI_BIP_NEFS_complex Formation of folding complex with Kar2ATP and disulfide bond formation (KLMA_60077_DSB_sec_BIP_NEFS_complex)
   2.6 H2O[endoplasmic reticulum] + 2.6 ATP [endoplasmic reticulum] + KLMA_60077 [endoplasmic reticulum] => 2.6 H+[endoplasmic reticulum] + 2.6 phosphate [endoplasmic reticulum] + 2.6 ADP [endoplasmic reticulum] + KLMA_60077_Kar2ATPcplx [endoplasmic reticulum]

3959. KLMA 60077 DSB ERAD misfold sec Kar2p complex (KLMA_60077_misfold_ERAD_sec_Kar2p_complex)
   3 H2O[endoplasmic reticulum] + 3 ATP [endoplasmic reticulum] + KLMA_60077_DSB [endoplasmic reticulum] => 3 H+[endoplasmic reticulum] + 3 phosphate [endoplasmic reticulum] + 3 ADP [endoplasmic reticulum] + KLMA_60077_DSB_misf [endoplasmic reticulum]

3960. KLMA_60077_DSB_s_COPII_normal_ERGL1A_sec_Sec12p_Sar1p_Sec23p_Sec24p_Erv29p_Bet1p_Bos1p_complex Pre budding complex forming for soluble proteins (KLMA_60077_COPII_normal_ERGL1A_sec_Sec12p_Sar1p_Sec23p_Sec24p_Erv29p_Bet1p_Bos1p_complex)
   H2O[endoplasmic reticulum] + GTP [endoplasmic reticulum] + KLMA_60077_DSB [endoplasmic reticulum] => H+[endoplasmic reticulum] + GDP [endoplasmic reticulum] + phosphate [endoplasmic reticulum] + KLMA_60077_DSB_COP_coated [endoplasmic reticulum]

3961. KLMA_60077_DSB_COPII_common_ERGLA_Sec12p_Sar1p_Sec23p_Sec24p_Erv29p COPII formation (KLMA_60077_COPII_ERGL_sec_Sec13p_Sec31p_Sec16p_Sed4p_Sec5p_Sec17p_complex)
   KLMA_60077_DSB_COP_coated [endoplasmic reticulum] => KLMA 60077 DSB COP coated [cytoplasm]

3962. KLMA_60077_DSB_COPII_common_ERGLA_Ypt1p_Uso1p_bug1p_Bet3p_Bet5p_Trs20p_Trs23p_Trs31p_Trs33p COPII fusion (KLMA_60077_COPII_ERGL_sec_Ypt1p_Uso1p_bug1p_Bet3p_Bet5p_Trs20p_Trs23p_Trs31p_Trs33p_complex)
   H2O [cytoplasm] + GTP [cytoplasm] + KLMA 60077 DSB COP coated [cytoplasm] => H+ [cytoplasm] + phosphate [cytoplasm] + GDP [cytoplasm] + KLMA 60077 DSB[Golgi] [Golgi]

3963. KLMA 60104 ERAD misfold sec Kar2p complex (KLMA_60104_misfold_ERAD_sec_Kar2p_complex)
   11 H2O[endoplasmic reticulum] + 11 ATP [endoplasmic reticulum] + KLMA_60104 [endoplasmic reticulum] => 11 H+[endoplasmic reticulum] + 11 phosphate [endoplasmic reticulum] + 11 ADP [endoplasmic reticulum] + KLMA_60104_misf [endoplasmic reticulum]

3964. KLMA 60104 cycle accumulation sec acc kar2p complex (KLMA_60104_cycle_accumulation_sec_acc_Kar2p_complex)
   110 H2O[endoplasmic reticulum] + 110 ATP [endoplasmic reticulum] + KLMA_60104_misf2 [endoplasmic reticulum] => 110 H+[endoplasmic reticulum] + 110 phosphate [endoplasmic reticulum] + 110 ADP [endoplasmic reticulum] + KLMA_60104_misfolding_acc [endoplasmic reticulum]

3965. KLMA_60104_s_COPII_normal_ERGL1A_sec_Sec12p_Sar1p_Sec23p_Sec24p_Erv29p_Bet1p_Bos1p_complex Pre budding complex forming for soluble proteins (KLMA_60104_COPII_normal_ERGL1A_sec_Sec12p_Sar1p_Sec23p_Sec24p_Erv29p_Bet1p_Bos1p_complex)
   H2O[endoplasmic reticulum] + GTP [endoplasmic reticulum] + KLMA_60104 [endoplasmic reticulum] => H+[endoplasmic reticulum] + GDP [endoplasmic reticulum] + phosphate [endoplasmic reticulum] + KLMA_60104_COP_coated [endoplasmic reticulum]

3966. KLMA_60104_COPII_common_ERGLA_Sec12p_Sar1p_Sec23p_Sec24p_Erv29p COPII formation (KLMA_60104_COPII_ERGL_sec_Sec13p_Sec31p_Sec16p_Sed4p_Sec5p_Sec17p_complex)
   KLMA_60104_COP_coated [endoplasmic reticulum] => KLMA 60104 COP coated [cytoplasm]

3967. KLMA_60104_COPII_common_ERGLA_Ypt1p_Uso1p_bug1p_Bet3p_Bet5p_Trs20p_Trs23p_Trs31p_Trs33p COPII fusion (KLMA_60104_COPII_ERGL_sec_Ypt1p_Uso1p_bug1p_Bet3p_Bet5p_Trs20p_Trs23p_Trs31p_Trs33p_complex)
   H2O [cytoplasm] + GTP [cytoplasm] + KLMA 60104 COP coated [cytoplasm] => H+ [cytoplasm] + phosphate [cytoplasm] + GDP [cytoplasm] + KLMA_60104[Golgi] [Golgi]

3968. KLMA_60113_ERNG_FLI_NG_Cwh41p_complex ER Glycan trimming I (KLMA_60113_ERNG_FLI_NG_sec_Cwh41p_complex)
   2 H2O[endoplasmic reticulum] + KLMA_60113_G3M9 [endoplasmic reticulum] => 2 D-glucose[endoplasmic reticulum] + KLMA_60113_G2M9 [endoplasmic reticulum]

3969. KLMA_60113_ERNG_FLII_NG_Rot2p_complex ER Glycan trimming II (KLMA_60113_ERNG_FLII_NG_sec_Rot2p_complex)
   2 H2O[endoplasmic reticulum] + KLMA_60113_G2M9 [endoplasmic reticulum] => 2 D-glucose[endoplasmic reticulum] + KLMA_60113_G1M9 [endoplasmic reticulum]

3970. KLMA_60113_ERNG_FLIII_NG_Rot2p_complex ER Glycan trimming III (KLMA_60113_ERNG_FLIII_NG_sec_Rot2p_complex)
   2 H2O[endoplasmic reticulum] + KLMA_60113_G1M9 [endoplasmic reticulum] => 2 D-glucose[endoplasmic reticulum] + KLMA_60113_M9 [endoplasmic reticulum]

3971. KLMA_60113_ERNG_FLIV_NG_Mns1p_complex ER demanosylation I (KLMA_60113_ERNG_FLIV_NG_sec_Mns1p_complex)
   2 H2O[endoplasmic reticulum] + KLMA_60113_M9 [endoplasmic reticulum] => 2 D-mannose [endoplasmic reticulum] + KLMA_60113_M8 [endoplasmic reticulum]

3972. KLMA_60113_M8_COPII_TransM_ERGL1B_sec_Sec12p_Sar1p_Sec23p_Sec24p_Bet1p_Bos1p_complex Pre budding complex forming for soluble proteins (KLMA_60113_COPII_TransM_ERGL1B_sec_Sec12p_Sar1p_Sec23p_Sec24p_Bet1p_Bos1p_complex)
   H2O[endoplasmic reticulum] + GTP [endoplasmic reticulum] + KLMA_60113_M8 [endoplasmic reticulum] => H+[endoplasmic reticulum] + GDP [endoplasmic reticulum] + phosphate [endoplasmic reticulum] + KLMA_60113_M8_COP_coated [endoplasmic reticulum]

3973. KLMA_60113_M8_COPII_common_ERGLA_Sec12p_Sar1p_Sec23p_Sec24p_Erv29p COPII formation (KLMA_60113_COPII_ERGL_sec_Sec13p_Sec31p_Sec16p_Sed4p_Sec5p_Sec17p_complex)
   KLMA_60113_M8_COP_coated [endoplasmic reticulum] => KLMA 60113 M8 COP coated [cytoplasm]

3974. KLMA_60113_M8_COPII_common_ERGLA_Ypt1p_Uso1p_bug1p_Bet3p_Bet5p_Trs20p_Trs23p_Trs31p_Trs33p COPII fusion (KLMA_60113_COPII_ERGL_sec_Ypt1p_Uso1p_bug1p_Bet3p_Bet5p_Trs20p_Trs23p_Trs31p_Trs33p_complex)
   H2O [cytoplasm] + GTP [cytoplasm] + KLMA 60113 M8 COP coated [cytoplasm] => H+ [cytoplasm] + phosphate [cytoplasm] + GDP [cytoplasm] + KLMA 60113 M8[Golgi] [Golgi]